One subsystem of Escherichia coli str. K-12 substr. MG1655 merged with RP_model_1_1 (brsynth/rptools), a genome-scale metabolic model of Escherichia coli K-12: 5 reactions and 7 genes.
The model file names no subsystems; reactions are grouped by the subsystem or pathway that their identifiers have in BiGG, VMH, KEGG or MetaCyc, so a group may be only a fragment of its pathway.

1. RA273BC1A, EC 4.2.1.10
   3-dehydroquinate => H2O + 3-dehydroshikimate  (cytoplasm)
   Genes: AROD_ECOLI

2. RC9D3A194, EC 1.1.1.25, 1.1.1.282
   H(+) + NADPH + 3-dehydroshikimate <=> NADP(+) + shikimate  (cytoplasm)
   Genes: AROE_ECOLI or YDIB_ECOLI

3. R4346518, EC 2.7.1.71
   ATP + shikimate => H(+) + 3-phosphoshikimate + ADP  (cytoplasm)
   Genes: AROK_ECOLI or AROL_ECOLI

4. R5F01904, EC 2.5.1.19
   3-phosphoshikimate + phosphoenolpyruvate <=> 5-O-(1-carboxyvinyl)-3-phosphoshikimate + phosphate  (cytoplasm)
   Genes: AROA_ECOLI

5. RAB311DE2, EC 4.2.3.5
   5-O-(1-carboxyvinyl)-3-phosphoshikimate => chorismate + phosphate  (cytoplasm)
   Genes: AROC_ECOLI

Genes: AROK_ECOLI, AROL_ECOLI, AROA_ECOLI, AROD_ECOLI, AROC_ECOLI, AROE_ECOLI, YDIB_ECOLI

Subsystem: metacyc:chorismate biosynthesis from 3-dehydroquinate